One subsystem of lane121s003958_shovill (franciscozorrilla/soil_auxo), a genome-scale metabolic model of an organism or community that the file does not name: 4 reactions and 4 genes.
The model file names no subsystems; reactions are grouped by the subsystem or pathway that their identifiers have in BiGG, VMH, KEGG or MetaCyc, so a group may be only a fragment of its pathway.

reaction | equation | compartment | EC | gene rule | PMID
Arabinose reductase | L-Arabinose + H+ + NADPH => L Arabinitol + NADP+ | cytosol | 1.1.1.2, 1.1.1.21 | contig00006_252 or contig00007_109 | -
Ribitol transport in via proton symporter | H+ [extracellular space] + Ribitol [extracellular space] => H+ [cytosol] + Ribitol [cytosol] | several | - | - | -
Ribitol dehydrogenase | NAD+ + Ribitol <=> H+ + NADH + D-Ribulose | cytosol | 1.1.1.56 | contig00007_58 | -
D-ribulokinase (D-ribulose) | ATP + D-Ribulose => ADP + H+ + D-Ribulose 5-phosphate | cytosol | 2.7.1.16, 2.7.1.47 | contig00001_461 | -

Genes: contig00006_252, contig00007_109, contig00001_461, contig00007_58

Subsystem: Pentose and glucuronate interconversions